OptFlux repository model iSS884: Pyrimidine metabolism
Organism: an organism that the file does not name
43 reactions and 61 genes.

1. Deoxycytidine triphosphate:DNA deoxynucleotidyltransferase
   dCTP_C9H16N3O13P3 ⇌ Diphosphate_P2H4O7 + DNA  (mitochondria)

2. deoxythymidine triphosphate:DNA deoxynucleotidyltransferase
   dTTP_C10H17N2O14P3 ⇌ Diphosphate_P2H4O7 + DNA  (mitochondria)

3. UTP:RNA uridylyltransferase
   UTP_C9H15N2O15P3 ⇌ Diphosphate_P2H4O7 + RNA  (mitochondria)
   Genes: (((((((((((((((((((((((((PICST_28240 and PICST_34146) and PICST_34242) and PICST_37912) and PICST_40538) and PICST_43548) and PICST_45576) and PICST_46661) and PICST_47067) and PICST_48804) and PICST_53602) and PICST_58607) and PICST_60409) and PICST_61635) and PICST_62535) and PICST_65363) and PICST_66237) and PICST_73507) and PICST_74652) and PICST_75374) and PICST_77977) and PICST_80709) and PICST_82840) and PICST_85953) and PICST_87046) and PICST_87381) and PICST_88096

4. CTP:RNA cytidylyltransferase (DNA-directed);
   CTP_C9H16N3O14P3 ⇌ Diphosphate_P2H4O7 + RNA  (mitochondria)
   Genes: (((((((((((((((((((((((((PICST_28240 and PICST_34146) and PICST_34242) and PICST_37912) and PICST_40538) and PICST_43548) and PICST_45576) and PICST_46661) and PICST_47067) and PICST_48804) and PICST_53602) and PICST_58607) and PICST_60409) and PICST_61635) and PICST_62535) and PICST_65363) and PICST_66237) and PICST_73507) and PICST_74652) and PICST_75374) and PICST_77977) and PICST_80709) and PICST_82840) and PICST_85953) and PICST_87046) and PICST_87381) and PICST_88096

5. ATP:dCMP phosphotransferase
   ATP_C10H16N5O13P3 + dCMP_C9H14N3O7P ⇌ ADP_C10H15N5O10P2 + dCDP_C9H15N3O10P2  (cytosol)
   Genes: PICST_90609

6. ATP:dCDP phosphotransferase
   ATP_C10H16N5O13P3 + dCDP_C9H15N3O10P2 ⇌ ADP_C10H15N5O10P2 + dCTP_C9H16N3O13P3  (cytosol)
   Genes: PICST_67856

7. Deoxycytidine triphosphate:DNA deoxynucleotidyltransferase
   dCTP_C9H16N3O13P3 ⇌ Diphosphate_P2H4O7 + DNA  (cytosol)
   Genes: (((((((((PICST_30658 and PICST_34043) and PICST_34779) and PICST_40682) and PICST_52157) and PICST_55030) and PICST_63206) and PICST_66970) and PICST_74461) and PICST_86981) and PICST_90280

8. deoxythymidine triphosphate:DNA deoxynucleotidyltransferase
   dTTP_C10H17N2O14P3 ⇌ Diphosphate_P2H4O7 + DNA  (cytosol)
   Genes: (((((((((PICST_30658 and PICST_34043) and PICST_34779) and PICST_40682) and PICST_52157) and PICST_55030) and PICST_63206) and PICST_66970) and PICST_74461) and PICST_86981) and PICST_90280

9. UTP:RNA uridylyltransferase
   UTP_C9H15N2O15P3 ⇌ RNA + Diphosphate_P2H4O7  (cytosol)
   Genes: ((((((((((((((((((((((((PICST_66237 and PICST_73507) and PICST_75374) and PICST_88096) and PICST_82840) and PICST_66237) and PICST_73507) and PICST_75374) and PICST_34146) and PICST_77977) and PICST_87381) and PICST_74652) and PICST_34146) and PICST_77977) and PICST_87381) and PICST_45576) and PICST_66237) and PICST_73507) and PICST_75374) and PICST_34146) and PICST_77977) and PICST_87381) or PICST_34242) or PICST_46661) or PICST_80709) or PICST_28240

10. CTP:RNA cytidylyltransferase (DNA-directed);
   CTP_C9H16N3O14P3 ⇌ RNA + Diphosphate_P2H4O7  (cytosol)
   Genes: ((((((((((((((((((((((((PICST_66237 and PICST_73507) and PICST_75374) and PICST_88096) and PICST_82840) and PICST_66237) and PICST_73507) and PICST_75374) and PICST_34146) and PICST_77977) and PICST_87381) and PICST_74652) and PICST_34146) and PICST_77977) and PICST_87381) and PICST_45576) and PICST_66237) and PICST_73507) and PICST_75374) and PICST_34146) and PICST_77977) and PICST_87381) or PICST_34242) or PICST_46661) or PICST_80709) or PICST_28240

11. UMP:diphosphate phospho-alpha-D-ribosyltransferase
   Uracil_C4H4N2O2 + 5-Phospho-alpha-D-ribose 1-diphosphate_C5H13O14P3 ⇌ Diphosphate_P2H4O7 + UMP_C9H13N2O9P  (cytosol)
   Genes: PICST_47473

12. ATP:UMP phosphotransferase
   ATP_C10H16N5O13P3 + UMP_C9H13N2O9P ⇌ UDP_C9H14N2O12P2 + ADP_C10H15N5O10P2  (cytosol)
   Genes: PICST_90609 or PICST_53211

13. ATP:dTMP phosphotransferase
   ATP_C10H16N5O13P3 + dTMP_C10H15N2O8P ⇌ ADP_C10H15N5O10P2 + dTDP_C10H16N2O11P2  (cytosol)
   Genes: PICST_53211

14. ATP:dTDP phosphotransferase
   ATP_C10H16N5O13P3 + dTDP_C10H16N2O11P2 ⇌ dTTP_C10H17N2O14P3 + ADP_C10H15N5O10P2  (cytosol)
   Genes: PICST_67856

15. ATP:CDP phosphotransferase
   CDP_C9H15N3O11P2 + ATP_C10H16N5O13P3 ⇌ CTP_C9H16N3O14P3 + ADP_C10H15N5O10P2  (cytosol)
   Genes: PICST_67856

16. ATP:UDP phosphotransferase
   ATP_C10H16N5O13P3 + UDP_C9H14N2O12P2 ⇌ UTP_C9H15N2O15P3 + ADP_C10H15N5O10P2  (cytosol)
   Genes: PICST_67856

17. ATP:CMP phosphotransferase
   CMP_C9H14N3O8P + ATP_C10H16N5O13P3 ⇌ CDP_C9H15N3O11P2 + ADP_C10H15N5O10P2  (cytosol)
   Genes: PICST_90609

18. 2'-Deoxycytidine diphosphate:oxidized-thioredoxin 2'-oxidoreductase
   Thioredoxin_C10H14N4O4S2R4 + CDP_C9H15N3O11P2 → H2O_H2O + dCDP_C9H15N3O10P2 + Thioredoxin disulfide_C10H12N4O4S2R4  (cytosol)
   Genes: (PICST_29856 and PICST_70259) and PICST_75662

19. NADPH:oxidized-thioredoxin oxidoreductase
   Thioredoxin_C10H14N4O4S2R4 + NADP+_C21H29N7O17P3 ⇌ NADPH_C21H30N7O17P3 + Thioredoxin disulfide_C10H12N4O4S2R4 + H+_H  (cytosol)
   Genes: PICST_59792

20. 2'-Deoxyuridine 5'-monophosphate phosphohydrolase
   H2O_H2O + dUMP_C9H13N2O8P → Orthophosphate_H3PO4 + Deoxyuridine_C9H12N2O5  (cytosol)
   Genes: PICST_32593 or PICST_47650

21. deoxyuridine:orthophosphate 2-deoxy-D-ribosyltransferase;
   Orthophosphate_H3PO4 + Deoxyuridine_C9H12N2O5 ⇌ Uracil_C4H4N2O2 + 2-Deoxy-D-ribose 1-phosphate_C5H11O7P  (cytosol)

22. Cytidine-5'-monophosphate phosphohydrolase
   H2O_H2O + CMP_C9H14N3O8P → Cytidine_C9H13N3O5 + Orthophosphate_H3PO4  (cytosol)
   Genes: PICST_32593 or PICST_47650

23. GTP:cytidine 5'-phosphotransferase
   Cytidine_C9H13N3O5 + GTP_C10H16N5O14P3 → CMP_C9H14N3O8P + GDP_C10H15N5O11P2  (cytosol)
   Genes: PICST_81319

24. Cytidine ribohydrolase
   Cytidine_C9H13N3O5 + H2O_H2O → D-Ribose_C5H10O5 + Cytosine_C4H5N3O  (cytosol)

25. Cytosine aminohydrolase
   H2O_H2O + Cytosine_C4H5N3O → Uracil_C4H4N2O2 + NH3_NH3  (cytosol)
   Genes: PICST_30000 and PICST_78481

26. UTP:ammonia ligase (ADP-forming)
   UTP_C9H15N2O15P3 + NH3_NH3 + ATP_C10H16N5O13P3 → Orthophosphate_H3PO4 + CTP_C9H16N3O14P3 + ADP_C10H15N5O10P2  (cytosol)
   Genes: PICST_78143

27. Cytidine aminohydrolase
   Cytidine_C9H13N3O5 + H2O_H2O → Uridine_C9H12N2O6 + NH3_NH3  (cytosol)
   Genes: PICST_39066

28. GTP:uridine 5'-phosphotransferase
   Uridine_C9H12N2O6 + GTP_C10H16N5O14P3 → GDP_C10H15N5O11P2 + UMP_C9H13N2O9P  (cytosol)
   Genes: PICST_81319

29. ATP:uridine 5'-phosphotransferase
   Uridine_C9H12N2O6 + ATP_C10H16N5O13P3 → ADP_C10H15N5O10P2 + UMP_C9H13N2O9P  (cytosol)
   Genes: PICST_81319

30. ATP:cytidine 5'-phosphotransferase
   Cytidine_C9H13N3O5 + ATP_C10H16N5O13P3 → CMP_C9H14N3O8P + ADP_C10H15N5O10P2  (cytosol)
   Genes: PICST_81319

31. UDP-glucose glucophosphohydrolase
   H2O_H2O + UDP-glucose_C15H24N2O17P2 → D-Glucose 1-phosphate_C6H13O9P + UMP_C9H13N2O9P  (cytosol)

32. dUTP nucleotidohydrolase
   H2O_H2O + dUTP_C9H15N2O14P3 → Diphosphate_P2H4O7 + dUMP_C9H13N2O8P  (cytosol)
   Genes: PICST_69362

33. ATP:dUMP phosphotransferase
   dUMP_C9H13N2O8P + ATP_C10H16N5O13P3 → ADP_C10H15N5O10P2 + dUDP_C9H14N2O11P2  (cytosol)
   Genes: PICST_90609 or PICST_53211

34. ATP:dUDP phosphotransferase
   ATP_C10H16N5O13P3 + dUDP_C9H14N2O11P2 → ADP_C10H15N5O10P2 + dUTP_C9H15N2O14P3  (cytosol)
   Genes: PICST_67856

35. 5,10-Methylenetetrahydrofolate:dUMP C-methyltransferase
   dUMP_C9H13N2O8P + 5,10-Methylenetetrahydrofolate_C20H23N7O6 → Dihydrofolate_C19H21N7O6 + dTMP_C10H15N2O8P  (cytosol)
   Genes: PICST_37780

36. Orotidine-5'-phosphate:diphosphate
   Diphosphate_P2H4O7 + Orotidine 5'-phosphate_C10H13N2O11P ⇌ 5-Phospho-alpha-D-ribose 1-diphosphate_C5H13O14P3 + Orotate_C5H4N2O4  (cytosol)
   Genes: PICST_90848

37. Uridine triphosphate pyrophosphohydrolase
   UTP_C9H15N2O15P3 + H2O_H2O → Diphosphate_P2H4O7 + UMP_C9H13N2O9P  (cytosol)
   Genes: PICST_69362

38. (S)-dihydroorotate amidohydrolase
   H2O_H2O + (S)-Dihydroorotate_C5H6N2O4 ⇌ N-Carbamoyl-L-aspartate_C5H8N2O5  (cytosol)
   Genes: PICST_32048

39. dCMP aminohydrolase
   H2O_H2O + dCMP_C9H14N3O7P → NH3_NH3 + dUMP_C9H13N2O8P  (cytosol)
   Genes: PICST_34441

40. 2'-Deoxyuridine 5'-diphosphate:oxidized-thioredoxin
   Thioredoxin_C10H14N4O4S2R4 + UDP_C9H14N2O12P2 → H2O_H2O + dUDP_C9H14N2O11P2 + Thioredoxin disulfide_C10H12N4O4S2R4  (cytosol)
   Genes: (PICST_29856 and PICST_70259) and PICST_75662

41. (S)-Dihydroorotate:oxygen oxidoreductase
   Oxygen_O2 + (S)-Dihydroorotate_C5H6N2O4 ⇌ Orotate_C5H4N2O4 + H2O2_H2O2  (mitochondria)
   Genes: PICST_55711

42. orotidine-5'-phosphate carboxy-lyase (UMP-forming)
   Orotidine 5'-phosphate_C10H13N2O11P → UMP_C9H13N2O9P + CO2_CO2  (cytosol)
   Genes: PICST_50417

43. carbamoyl-phosphate:L-aspartate carbamoyltransferase
   Carbamoyl phosphate_CH4NO5P + L-Aspartate_C4H7NO4 → Orthophosphate_H3PO4 + N-Carbamoyl-L-aspartate_C5H8N2O5  (cytosol)
   Genes: PICST_90563